Lipoic acid metabolism - Methanothermobacter sp. KEPCO-1
KEGG pathway metk00785
Organism: Methanothermobacter sp. KEPCO-1 (Prokaryotes > Archaea > Methanobacteriota > Methanothermobacter)
Genes are placed on KEGG's reference pathway by orthology. The organism may not use every step.
Class: Metabolism > Metabolism of cofactors and vitamins

## Reactions
Enzyme N6-(dihydrolipoyl)lysine <=> Enzyme N6-(lipoyl)lysine. Enzyme N6-(dihydrolipoyl)lysine + NAD+ <=> Enzyme N6-(lipoyl)lysine + NADH + H+ (R07618, EC 1.8.1.4). Catalysed by dihydrolipoyl dehydrogenase: FVF72_03400.
Dihydrolipoylprotein <=> Lipoylprotein. Dihydrolipoylprotein + NAD+ <=> Lipoylprotein + NADH + H+ (R03815, EC 1.8.1.4). Catalysed by dihydrolipoyl dehydrogenase: FVF72_03400.

## Compounds on the reference map, across all species
CO2; Ammonia; Pyruvate; Acetyl-CoA; 2-Oxoglutarate; Glycine; Thiamin diphosphate; Succinyl-CoA; Tetrahydrofolate; 3-Methyl-2-oxobutanoic acid; 5,10-Methylenetetrahydrofolate; 4-Methyl-2-oxopentanoate; 2-Oxoadipate; Glutaryl-CoA; 2-Methylpropanoyl-CoA; (S)-3-Methyl-2-oxopentanoic acid; [Protein]-S8-aminomethyldihydrolipoyllysine; Octanoyl-CoA; Lipoylprotein; Dihydrolipoate; 3-Methylbutanoyl-CoA; Dihydrolipoylprotein; 2-(alpha-Hydroxyethyl)thiamine diphosphate; 3-Carboxy-1-hydroxypropyl-ThPP; Octanoyl-[acp]; [Dihydrolipoyllysine-residue succinyltransferase] S-glutaryldihydrolipoyllysine; Octanoic acid; Enzyme N6-(lipoyl)lysine; Enzyme N6-(dihydrolipoyl)lysine; 3-Methyl-1-hydroxybutyl-ThPP; [Dihydrolipoyllysine-residue (2-methylpropanoyl)transferase] S-(3-methylbutanoyl)dihydrolipoyllysine; 2-Methyl-1-hydroxypropyl-ThPP; [Dihydrolipoyllysine-residue (2-methylpropanoyl)transferase] S-(2-methylpropanoyl)dihydrolipoyllysine; 2-Methyl-1-hydroxybutyl-ThPP; [Dihydrolipoyllysine-residue (2-methylpropanoyl)transferase] S-(2-methylbutanoyl)dihydrolipoyllysine; (S)-2-Methylbutanoyl-CoA; Lipoyl-AMP; (R)-Lipoate; [Dihydrolipoyllysine-residue succinyltransferase] S-succinyldihydrolipoyllysine; [Dihydrolipoyllysine-residue acetyltransferase] S-acetyldihydrolipoyllysine; [Glycine cleavage system H]-N6-octanoyl-L-lysine; [Lipoyl-carrier protein E2]-N6-octanoyl-L-lysine; Dihydrolipoyl-AMP; 4-Carboxy-1-hydroxybutyryl-ThPP

## Modules complete in this genome
Pyruvate oxidation, pyruvate => acetyl-CoA (M00307)

## Related pathways
Citrate cycle (TCA cycle); Glycine, serine and threonine metabolism; Valine, leucine and isoleucine degradation; Lysine degradation; Pyruvate metabolism
